Sulfur metabolism in an organism or community that the file does not name
Subsystem of LLm1 (Chrats-Melkonian/mi_cheese), a genome-scale metabolic model of an organism or community that the file does not name. It holds 3 reactions and 1 gene.
The model file names no subsystems; reactions are grouped by the subsystem or pathway that their identifiers have in BiGG, VMH, KEGG or MetaCyc, so a group may be only a fragment of its pathway.

1. Adenosine 5'-phosphosulfate reductase;, EC 1.8.4.10
   Adenosine 5'-phosphosulfate + Reduced thioredoxin => AMP + 2 H+ + Sulfite + Oxidized thioredoxin  (cytosol)

2. Sulfite reductase (NADPH2), EC 1.8.1.2
   5 H+ + 3 NADPH + Sulfite => 3 H2O + Hydrogen sulfide + 3 NADP+  (cytosol)
   Genes: CHCC10675_ID_27_28

3. Thiosulfate Reductase, EC 2.8.1.3
   2 Reduced glutathione + Thiosulfate <=> Oxidized glutathione + Hydrogen sulfide + Sulfite  (cytosol)